# Phenylalanine, tyrosine and tryptophan biosynthesis - Endosymbiont of Bathymodiolus septemdierum
KEGG pathway ebh00400
Organism: Endosymbiont of Bathymodiolus septemdierum (Prokaryotes > Bacteria > other Gammaproteobacteria > unclassified Gammaproteobacteria)
Derived from the reference map by orthology, which does not show that the pathway is active here.
Class: Metabolism > Amino acid metabolism

## Shikimate pathway, phosphoenolpyruvate + erythrose-4P => chorismate (module M00022, complete in this genome)
(1) Phosphoenolpyruvate + D-Erythrose 4-phosphate => 2-Dehydro-3-deoxy-D-arabino-heptonate 7-phosphate. Phosphoenolpyruvate + D-Erythrose 4-phosphate + H2O <=> 2-Dehydro-3-deoxy-D-arabino-heptonate 7-phosphate + Orthophosphate (R01826, EC 2.5.1.54). Catalysed by 3-deoxy-7-phosphoheptulonate synthase: aroG (BSEPE_1180).
(2) 2-Dehydro-3-deoxy-D-arabino-heptonate 7-phosphate => 3-Dehydroquinate. 2-Dehydro-3-deoxy-D-arabino-heptonate 7-phosphate <=> 3-Dehydroquinate + Orthophosphate (R03083, EC 4.2.3.4). Catalysed by 3-dehydroquinate synthase: aroB (BSEPE_0655).
(3) 3-Dehydroquinate <=> 3-Dehydroshikimate. 3-Dehydroquinate <=> 3-Dehydroshikimate + H2O (R03084, EC 4.2.1.10). Catalysed by 3-dehydroquinate dehydratase II: aroQ (BSEPE_1469).
(4) 3-Dehydroshikimate <=> Shikimate. Shikimate + NADP+ <=> 3-Dehydroshikimate + NADPH + H+ (R02413, EC 1.1.1.25). Catalysed by shikimate dehydrogenase: aroE (BSEPE_0554).
(5) Shikimate => Shikimate 3-phosphate. ATP + Shikimate <=> ADP + Shikimate 3-phosphate (R02412, EC 2.7.1.71). Catalysed by shikimate kinase: aroK (BSEPE_0851).
(6) Shikimate 3-phosphate <=> 5-O-(1-Carboxyvinyl)-3-phosphoshikimate. Phosphoenolpyruvate + Shikimate 3-phosphate <=> Orthophosphate + 5-O-(1-Carboxyvinyl)-3-phosphoshikimate (R03460, EC 2.5.1.19). Catalysed by 3-phosphoshikimate 1-carboxyvinyltransferase: aroA (BSEPE_0773).
(7) 5-O-(1-Carboxyvinyl)-3-phosphoshikimate => Chorismate. 5-O-(1-Carboxyvinyl)-3-phosphoshikimate <=> Chorismate + Orthophosphate (R01714, EC 4.2.3.5). Catalysed by chorismate synthase: aroC (BSEPE_0717).

## Tryptophan biosynthesis, chorismate => tryptophan (module M00023, complete in this genome)
(1) Chorismate => Anthranilate. Chorismate + Ammonia <=> Anthranilate + Pyruvate + H2O (R00985, EC 4.1.3.27). Catalysed by anthranilate synthase component I: BSEPE_0440; anthranilate synthase component II: pabA (BSEPE_0211). Alternatively: Chorismate + L-Glutamine <=> Anthranilate + Pyruvate + L-Glutamate (R00986, EC 4.1.3.27). Catalysed by anthranilate synthase component I: BSEPE_0440; anthranilate synthase component II: pabA.
(2) Anthranilate <=> N-(5-Phospho-D-ribosyl)anthranilate. N-(5-Phospho-D-ribosyl)anthranilate + Diphosphate <=> Anthranilate + 5-Phospho-alpha-D-ribose 1-diphosphate (R01073, EC 2.4.2.18). Catalysed by anthranilate phosphoribosyltransferase: BSEPE_1359.
(3) N-(5-Phospho-D-ribosyl)anthranilate <=> 1-(2-Carboxyphenylamino)-1-deoxy-D-ribulose 5-phosphate (R03509, EC 5.3.1.24). Catalysed by phosphoribosylanthranilate isomerase: trpF (BSEPE_1505).
(4) 1-(2-Carboxyphenylamino)-1-deoxy-D-ribulose 5-phosphate <=> Indoleglycerol phosphate. 1-(2-Carboxyphenylamino)-1-deoxy-D-ribulose 5-phosphate <=> Indoleglycerol phosphate + CO2 + H2O (R03508, EC 4.1.1.48). Catalysed by indole-3-glycerol phosphate synthase: trpC (BSEPE_1210).
(5) Indoleglycerol phosphate <=> L-Tryptophan. L-Serine + Indoleglycerol phosphate <=> L-Tryptophan + D-Glyceraldehyde 3-phosphate + H2O (R02722, EC 4.2.1.20). Catalysed by tryptophan synthase alpha chain: trpA (BSEPE_1512); tryptophan synthase beta chain: trpB (BSEPE_1506).

## Tyrosine biosynthesis, chorismate => HPP => tyrosine (module M00025, partly present)
(1) Chorismate <=> Prephenate (R01715, EC 5.4.99.5). Catalysed by chorismate mutase / prephenate dehydratase: pheA (BSEPE_0770).
(2) Prephenate <=> 3-(4-Hydroxyphenyl)pyruvate. Prephenate + NAD+ <=> 3-(4-Hydroxyphenyl)pyruvate + CO2 + NADH + H+ (R01728, EC 1.3.1.12). Catalysed by prephenate dehydrogenase: BSEPE_0772.
(3) 3-(4-Hydroxyphenyl)pyruvate <=> L-Tyrosine. L-Tyrosine + 2-Oxoglutarate <=> 3-(4-Hydroxyphenyl)pyruvate + L-Glutamate (R00734, EC 2.6.1.1, 2.6.1.9). Catalysed by aspartate aminotransferase: aspB (BSEPE_0712); histidinol-phosphate aminotransferase: BSEPE_0177, BSEPE_0771.

## Further reactions
  Prephenate => Phenylpyruvate. Prephenate <=> Phenylpyruvate + H2O + CO2 (R01373, EC 4.2.1.51). Catalysed by chorismate mutase / prephenate dehydratase: pheA.
  Phenylpyruvate <=> L-Phenylalanine. L-Phenylalanine + 2-Oxoglutarate <=> Phenylpyruvate + L-Glutamate (R00694, EC 2.6.1.1, 2.6.1.9). Catalysed by aspartate aminotransferase: aspB; histidinol-phosphate aminotransferase: BSEPE_0177, BSEPE_0771.
  L-Arogenate => L-Phenylalanine. L-Arogenate <=> L-Phenylalanine + H2O + CO2 (R00691, EC 4.2.1.51). Catalysed by chorismate mutase / prephenate dehydratase: pheA.
  Indoleglycerol phosphate <=> Indole. Indoleglycerol phosphate <=> Indole + D-Glyceraldehyde 3-phosphate (R02340, EC 4.2.1.20). Catalysed by tryptophan synthase alpha chain: trpA; tryptophan synthase beta chain: trpB.
  Indole => L-Tryptophan. L-Serine + Indole <=> L-Tryptophan + H2O (R00674, EC 4.2.1.20). Catalysed by tryptophan synthase alpha chain: trpA; tryptophan synthase beta chain: trpB.

## Modules complete in this genome
  Shikimate pathway, phosphoenolpyruvate + erythrose-4P => chorismate (M00022)
  Tryptophan biosynthesis, chorismate => tryptophan (M00023)
